One subsystem of AGORA2 Streptococcus parasanguinis SK236, a genome-scale metabolic model of Streptococcus parasanguinis SK236, version 2.01: 5 reactions and 2 genes.

- CMP-N-acetyl-beta-neuraminate(2-) + ganglioside GM1 <=> CMP + GD1b + H+ in the cytosol. GD1b synthase, encoded by HMPREF9962_RS04015.
- N-Acetyl-D-galactosaminyl-1,4-beta-N-acetylneuraminyl-2,3-alpha-D- galactosyl-1,4-beta-D-glucosylceramide + CMP-N-acetyl-beta-neuraminate(2-) <=> CMP + GD2 + H+ in the cytosol. GD2 synthase, encoded by HMPREF9962_RS04015.
- CMP-N-acetyl-beta-neuraminate(2-) + GT1a <=> CMP + GQ1 + H+ in the cytosol. GQ1 synthase, encoded by HMPREF9962_RS04015.
- CMP-N-acetyl-beta-neuraminate(2-) + N-acetylneuraminosyl-D-galactosyl-N-acetyl-D-galactosaminyl-(N-acetylneuraminosyl)-D-galactosyl-D-glucosylceramide dianion <=> CMP + GT1b + H+ in the cytosol. GT1b synthase, encoded by HMPREF9962_RS04015.
- GT1b + H2O => N-acetylneuraminate + GD1b in the cytosol. Sialidase, Cytosol (Neu2), encoded by HMPREF9962_RS08225.

Subsystem: O-glycan degradation